Exchange in an organism or community that the file does not name (part 3 of 5)
Subsystem of DvH_v4.1 (marichards/Dvh_Model), a genome-scale metabolic model of an organism or community that the file does not name. It holds 962 reactions and 680 genes.

367. anteisopentadecanoyl-CDPdiacylglycerol-serine O-phosphatidyltransferase, EC 2.7.8.8
   CDP-1,2-dianteisopentadecanoylglycerol + L-Serine -> H+ + Dianteisopentadecanoylphosphatidylserine + CMP  (cytosol)
   Genes: 208493

368. anteisopentadecanoyl-phosphatidylserine decarboxylase, EC 4.1.1.65
   2 H+ + Dianteisopentadecanoylphosphatidylserine <-> Dianteisopentadecanoylphosphatidylethanolamine + CO2  (cytosol)
   Genes: 208492

369. anteisopentadecanoyl-CDPdiacylglycerol:sn-glycerol-3-phosphate 3-phosphatidyltransferase, EC 2.7.8.5
   CDP-1,2-dianteisopentadecanoylglycerol + Glycerol-3-phosphate <-> Dianteisopentadecanoylphosphatidylglycerophosphate + CMP  (cytosol)
   Genes: 207312

370. anteisopentadecanoyl-Phosphatidylglycerophosphate phosphohydrolase, EC 3.1.3.27
   Dianteisopentadecanoylphosphatidylglycerophosphate + H2O -> Phosphate + H+ + Dianteisopentadecanoylphosphatidylglycerol  (cytosol)
   Genes: 209467

371. 15-methyl-hexa-decanoyl-ACP:[acyl-carrier-protein] transferase, EC 2.3.1.0
   15-methyl-hexa-decanoyl-ACP + CoA <-> fa11coa + ACP  (cytosol)
   Genes: 206688

372. isoheptadecanoyl-1-acylglycerol-3-phosphate O-acyltransferase, EC 2.3.1.51
   fa11coa + 1-isoheptadecanoyl-sn-glycerol 3-phosphate -> 1,2-diisoheptadecanoyl-sn-glycerol 3-phosphate + CoA  (cytosol)
   Genes: 207147

373. isoheptadecanoyl-phosphatidate cytidylyltransferase, EC 2.7.7.41
   1,2-diisoheptadecanoyl-sn-glycerol 3-phosphate + CTP <-> PPi + CDP-1,2-diisoheptadecanoylglycerol  (cytosol)
   Genes: 206296

374. isoheptadecanoyl-CDPdiacylglycerol:sn-glycerol-3-phosphate 3-phosphatidyltransferase, EC 2.7.8.5
   Glycerol-3-phosphate + CDP-1,2-diisoheptadecanoylglycerol <-> Diisoheptadecanoylphosphatidylglycerophosphate + CMP  (cytosol)
   Genes: 207312

375. isoheptadecanoyl-Phosphatidylglycerophosphate phosphohydrolase, EC 3.1.3.27
   Diisoheptadecanoylphosphatidylglycerophosphate + H2O -> Phosphate + Diisoheptadecanoylphosphatidylglycerol + H+  (cytosol)
   Genes: 209467

376. isoheptadecanoyl-CDPdiacylglycerol-serine O-phosphatidyltransferase, EC 2.7.8.8
   L-Serine + CDP-1,2-diisoheptadecanoylglycerol -> H+ + CMP + Diisoheptadecanoylphosphatidylserine  (cytosol)
   Genes: 208493

377. isoheptadecanoyl-phosphatidylserine decarboxylase, EC 4.1.1.65
   2 H+ + Diisoheptadecanoylphosphatidylserine <-> Diisoheptadecanoylphosphatidylethanolamine + CO2  (cytosol)
   Genes: 208492

378. isoheptadecanoyl-Diacylglycerol kinase, EC 2.7.1.107
   1,2-Diisoheptadecanoyl-sn-glycerol + ATP <-> 1,2-diisoheptadecanoyl-sn-glycerol 3-phosphate + ADP  (cytosol)
   Genes: 208905

379. isoheptadecanoyl-glycerol-3-phosphate O-acyltransferase, EC 2.3.1.15
   fa11coa + Glycerol-3-phosphate -> CoA + 1-isoheptadecanoyl-sn-glycerol 3-phosphate  (cytosol)
   Genes: 408311 and 208730

380. stearyl-ACP:[acyl-carrier-protein] transferase, EC 2.3.1.3
   Octodecanoyl-ACP + CoA <-> ACP + strcoa  (cytosol)
   Genes: 206688

381. stearoyl-1-acylglycerol-3-phosphate O-acyltransferase, EC 2.3.1.51
   strcoa + 1-octadecanoyl-sn-glycerol 3-phosphate -> 1,2-dioctadecanoyl-sn-glycerol 3-phosphate + CoA  (cytosol)
   Genes: 207147

382. CDP-diacylglycerol synthetase (n-C18:0), EC 2.7.7.41
   1,2-dioctadecanoyl-sn-glycerol 3-phosphate + CTP <-> CDP-1,2-dioctadecanoylglycerol + PPi  (cytosol)
   Genes: 206296

383. Phosphatidylglycerol synthase (n-C18:0), EC 2.7.8.5
   CDP-1,2-dioctadecanoylglycerol + Glycerol-3-phosphate <-> Phosphatidylglycerophosphate dioctadecanoyl + CMP  (cytosol)
   Genes: 207312

384. phosphatidylglycerol phosphate phosphatase (n-C18:0), EC 3.1.3.27
   Phosphatidylglycerophosphate dioctadecanoyl + H2O -> Phosphate + H+ + Phosphatidylglycerol dioctadecanoyl  (cytosol)
   Genes: 209467

385. Phosphatidylserine syntase (n-C18:0), EC 2.7.8.8
   CDP-1,2-dioctadecanoylglycerol + L-Serine -> H+ + phosphatidylserine dioctadecanoyl + CMP  (cytosol)
   Genes: 208493

386. Phosphatidylserine decarboxylase (n-C18:0), EC 4.1.1.65
   2 H+ + phosphatidylserine dioctadecanoyl <-> phosphatidylethanolamine dioctadecanoyl + CO2  (cytosol)
   Genes: 208492

387. diacylglycerol kinase (n-C18:0), EC 2.7.1.107
   1,2-Diacyl-sn-glycerol dioctadecanoyl + ATP <-> 1,2-dioctadecanoyl-sn-glycerol 3-phosphate + ADP  (cytosol)
   Genes: 208905

388. stearoyl-glycerol-3-phosphate O-acyltransferase, EC 2.3.1.15
   strcoa + Glycerol-3-phosphate -> CoA + 1-octadecanoyl-sn-glycerol 3-phosphate  (cytosol)
   Genes: 408311 and 208730

389. 1-octadecanoyl-sn-glycerol 3-phosphate O-acyltransferase (n-C18:0), EC 2.3.1.51
   Octadecanoyl-ACP + 1-octadecanoyl-sn-glycerol 3-phosphate -> 1,2-dioctadecanoyl-sn-glycerol 3-phosphate + ACP  (cytosol)
   Genes: 207147

390. [Acyl-carrier-protein] 4'-pantetheine-phosphohydrolase, EC 3.1.4.14
   H2O + ACP -> apo-ACP + Phosphopantetheine  (cytosol)
   Genes: 208045

391. 10-methyl-3-oxo-dodecanoyl-ACP:NADP+ oxidoreductase, EC 1.1.1.0
   NADPH + H+ + 10-methyl-3-oxo-dodecanoyl-ACP <-> 10-methyl-3-hydroxy-dodecanoyl-ACP + NADP  (cytosol)
   Genes: (208656) or (208058) or (208656)

392. 10-methyl-3-hydroxy-dodecanoyl-ACP hydro-lyase, EC 4.2.1.0
   10-methyl-3-hydroxy-dodecanoyl-ACP <-> 10-methyl-trans-dodec-2-enoyl-ACP + H2O  (cytosol)
   Genes: 207856

393. 10-methyl-trans-dodec-2-enoyl-ACP:NAD+ oxidoreductase (A-specific), EC 1.3.1.0
   10-methyl-trans-dodec-2-enoyl-ACP + NADPH + H+ -> 10-methyl-dodecanoyl-ACP + NADP  (cytosol)
   Genes: 206221

394. 10-methyl-dodecanoyl-ACP:malonyl-[acyl-carrier-protein] C-acyltransferase (decarboxylating), EC 2.3.1.0
   10-methyl-dodecanoyl-ACP + H+ + Malonyl-acyl-carrierprotein- -> ACP + CO2 + 12-methyl-3-oxo-tetra-decanoyl-ACP  (cytosol)
   Genes: 206643 and 206646 and 208060

395. 12-methyl-3-oxo-tetra-decanoyl-ACP:NADP+ oxidoreductase, EC 1.1.1.0
   NADPH + H+ + 12-methyl-3-oxo-tetra-decanoyl-ACP <-> 12-methyl-3-hydroxy-tetra-decanoyl-ACP + NADP  (cytosol)
   Genes: (208656) or (208058) or (208656)

396. 12-methyl-3-hydroxy-tetra-decanoyl-ACP hydro-lyase, EC 4.2.1.0
   12-methyl-3-hydroxy-tetra-decanoyl-ACP <-> H2O + 12-methyl-trans-tetra-dec-2-enoyl-ACP  (cytosol)
   Genes: 207856

397. 12-methyl-trans-tetra-dec-2-enoyl-ACP:NAD+ oxidoreductase (A-specific), EC 1.3.1.0
   NADPH + H+ + 12-methyl-trans-tetra-dec-2-enoyl-ACP -> 12-methyl-tetra-decanoyl-ACP + NADP  (cytosol)
   Genes: 206221

398. 12-methyl-tetra-decanoyl-ACP:malonyl-[acyl-carrier-protein] C-acyltransferase (decarboxylating), EC 2.3.1.0
   H+ + Malonyl-acyl-carrierprotein- + 12-methyl-tetra-decanoyl-ACP -> 14-methyl-3-oxo-hexa-decanoyl-ACP + ACP + CO2  (cytosol)
   Genes: 206643 and 206646 and 208060

399. 14-methyl-3-oxo-hexa-decanoyl-ACP:NADP+ oxidoreductase, EC 1.1.1.0
   NADPH + 14-methyl-3-oxo-hexa-decanoyl-ACP + H+ <-> 14-methyl-3-hydroxy-hexa-decanoyl-ACP + NADP  (cytosol)
   Genes: (208656) or (208058) or (208656)

400. 14-methyl-3-hydroxy-hexa-decanoyl-ACP hydro-lyase, EC 4.2.1.0
   14-methyl-3-hydroxy-hexa-decanoyl-ACP <-> 14-methyl-trans-hexa-dec-2-enoyl-ACP + H2O  (cytosol)
   Genes: 207856

401. 14-methyl-trans-hexa-dec-2-enoyl-ACP:NAD+ oxidoreductase (A-specific), EC 1.3.1.0
   14-methyl-trans-hexa-dec-2-enoyl-ACP + NADPH + H+ -> 14-methyl-hexa-decanoyl-ACP + NADP  (cytosol)
   Genes: 206221

402. 11-methyl-dodecanoyl-ACP:malonyl-[acyl-carrier-protein] C-acyltransferase (decarboxylating), EC 2.3.1.0
   H+ + Malonyl-acyl-carrierprotein- + 11-methyl-dodecanoyl-ACP -> 13-methyl-3-oxo-tetra-decanoyl-ACP + ACP + CO2  (cytosol)
   Genes: 206643 and 206646 and 208060

403. 13-methyl-3-oxo-tetra-decanoyl-ACP:NADP+ oxidoreductase, EC 1.1.1.0
   NADPH + 13-methyl-3-oxo-tetra-decanoyl-ACP + H+ <-> 13-methyl-3-hydroxy-tetra-decanoyl-ACP + NADP  (cytosol)
   Genes: (208656) or (208058) or (208656)

404. 13-methyl-3-hydroxy-tetra-decanoyl-ACP hydro-lyase, EC 4.2.1.0
   13-methyl-3-hydroxy-tetra-decanoyl-ACP <-> 13-methyl-trans-tetra-dec-2-enoyl-ACP + H2O  (cytosol)
   Genes: 207856

405. 13-methyl-trans-tetra-dec-2-enoyl-ACP:NAD+ oxidoreductase (A-specific), EC 1.3.1.0
   NADPH + H+ + 13-methyl-trans-tetra-dec-2-enoyl-ACP -> 13-methyl-tetra-decanoyl-ACP + NADP  (cytosol)
   Genes: 206221

406. 13-methyl-tetra-decanoyl-ACP:malonyl-[acyl-carrier-protein] C-acyltransferase (decarboxylating), EC 2.3.1.0
   13-methyl-tetra-decanoyl-ACP + H+ + Malonyl-acyl-carrierprotein- -> 15-methyl-3-oxo-hexa-decanoyl-ACP + ACP + CO2  (cytosol)
   Genes: 206643 and 206646 and 208060

407. 15-methyl-3-oxo-hexa-decanoyl-ACP:NADP+ oxidoreductase, EC 1.1.1.0
   15-methyl-3-oxo-hexa-decanoyl-ACP + NADPH + H+ <-> 15-methyl-3-hydroxy-hexa-decanoyl-ACP + NADP  (cytosol)
   Genes: (208656) or (208058) or (208656)

408. 15-methyl-3-hydroxy-hexa-decanoyl-ACP hydro-lyase, EC 4.2.1.0
   15-methyl-3-hydroxy-hexa-decanoyl-ACP <-> 15-methyl-trans-hexa-dec-2-enoyl-ACP + H2O  (cytosol)
   Genes: 207856

409. 15-methyl-trans-hexa-dec-2-enoyl-ACP:NAD+ oxidoreductase (A-specific), EC 1.3.1.0
   NADPH + H+ + 15-methyl-trans-hexa-dec-2-enoyl-ACP -> 15-methyl-hexa-decanoyl-ACP + NADP  (cytosol)
   Genes: 206221

410. 10-methyl-undecanoyl-ACP:malonyl-[acyl-carrier-protein] C-acyltransferase (decarboxylating), EC 2.3.1.0
   H+ + Malonyl-acyl-carrierprotein- + 10-methyl-undecanoyl-ACP -> ACP + 12-methyl-3-oxo-tridecanoyl-ACP + CO2  (cytosol)
   Genes: 206643 and 206646 and 208060

411. 12-methyl-3-oxo-tridecanoyl-ACP:NADP+ oxidoreductase, EC 1.1.1.0
   NADPH + H+ + 12-methyl-3-oxo-tridecanoyl-ACP <-> 12-methyl-3-hydroxy-tridecanoyl-ACP + NADP  (cytosol)
   Genes: (208656) or (208058) or (208656)

412. 12-methyl-3-hydroxy-tridecanoyl-ACP hydro-lyase, EC 4.2.1.0
   12-methyl-3-hydroxy-tridecanoyl-ACP <-> H2O + 12-methyl-trans-tridec-2-enoyl-ACP  (cytosol)
   Genes: 207856

413. 12-methyl-trans-tridec-2-enoyl-ACP:NAD+ oxidoreductase (A-specific), EC 1.3.1.0
   NADPH + H+ + 12-methyl-trans-tridec-2-enoyl-ACP -> 12-methyl-tridecanoyl-ACP + NADP  (cytosol)
   Genes: 206221

414. 12-methyl-tridecanoyl-ACP:malonyl-[acyl-carrier-protein] C-acyltransferase (decarboxylating), EC 2.3.1.0
   H+ + Malonyl-acyl-carrierprotein- + 12-methyl-tridecanoyl-ACP -> 14-methyl-3-oxo-pentadecanoyl-ACP + ACP + CO2  (cytosol)
   Genes: 206643 and 206646 and 208060

415. 14-methyl-3-oxo-pentadecanoyl-ACP:NADP+ oxidoreductase, EC 1.1.1.0
   14-methyl-3-oxo-pentadecanoyl-ACP + NADPH + H+ <-> NADP + 14-methyl-3-hydroxy-pentadecanoyl-ACP  (cytosol)
   Genes: (208656) or (208058) or (208656)

416. 14-methyl-3-hydroxy-pentadecanoyl-ACP hydro-lyase, EC 4.2.1.0
   14-methyl-3-hydroxy-pentadecanoyl-ACP <-> 14-methyl-trans-pentadec-2-enoyl-ACP + H2O  (cytosol)
   Genes: 207856

417. 14-methyl-trans-pentadec-2-enoyl-ACP:NAD+ oxidoreductase (A-specific), EC 1.3.1.0
   NADPH + 14-methyl-trans-pentadec-2-enoyl-ACP + H+ -> 14-methyl-pentadecanoyl-ACP + NADP  (cytosol)
   Genes: 206221

418. 8-methyl-nonanoyl-ACP:malonyl-[acyl-carrier-protein] C-acyltransferase (decarboxylating), EC 2.3.1.0
   8-methyl-nonanoyl-ACP + H+ + Malonyl-acyl-carrierprotein- -> ACP + 10-methyl-3-oxo-undecanoyl-ACP + CO2  (cytosol)
   Genes: 206643 and 206646 and 208060

419. 10-methyl-3-oxo-undecanoyl-ACP:NADP+ oxidoreductase, EC 1.1.1.0
   NADPH + H+ + 10-methyl-3-oxo-undecanoyl-ACP <-> NADP + 10-methyl-3-hydroxy-undecanoyl-ACP  (cytosol)
   Genes: (208656) or (208058) or (208656)

420. 10-methyl-3-hydroxy-undecanoyl-ACP hydro-lyase, EC 4.2.1.0
   10-methyl-3-hydroxy-undecanoyl-ACP <-> 10-methyl-trans-undec-2-enoyl-ACP + H2O  (cytosol)
   Genes: 207856

421. 10-methyl-trans-undec-2-enoyl-ACP:NAD+ oxidoreductase (A-specific), EC 1.3.1.0
   10-methyl-trans-undec-2-enoyl-ACP + NADPH + H+ -> NADP + 10-methyl-undecanoyl-ACP  (cytosol)
   Genes: 206221

422. 7-methyl-octanoyl-ACP:malonyl-[acyl-carrier-protein] C-acyltransferase (decarboxylating), EC 2.3.1.0
   7-methyl-octanoyl-ACP + H+ + Malonyl-acyl-carrierprotein- -> 9-methyl-3-oxo-decanoyl-ACP + ACP + CO2  (cytosol)
   Genes: 206643 and 206646 and 208060

423. 9-methyl-3-oxo-decanoyl-ACP:NADP+ oxidoreductase, EC 1.1.1.0
   NADPH + H+ + 9-methyl-3-oxo-decanoyl-ACP <-> 9-methyl-3-hydroxy-decanoyl-ACP + NADP  (cytosol)
   Genes: (208656) or (208058) or (208656)

424. 9-methyl-3-hydroxy-decanoyl-ACP hydro-lyase, EC 4.2.1.0
   9-methyl-3-hydroxy-decanoyl-ACP <-> 9-methyl-trans-dec-2-enoyl-ACP + H2O  (cytosol)
   Genes: 207856

425. 9-methyl-trans-dec-2-enoyl-ACP:NAD+ oxidoreductase (A-specific), EC 1.3.1.0
   NADPH + H+ + 9-methyl-trans-dec-2-enoyl-ACP -> NADP + 9-methyl-decanoyl-ACP  (cytosol)
   Genes: 206221

426. 9-methyl-decanoyl-ACP:malonyl-[acyl-carrier-protein] C-acyltransferase (decarboxylating), EC 2.3.1.0
   H+ + Malonyl-acyl-carrierprotein- + 9-methyl-decanoyl-ACP -> ACP + 11-methyl-3-oxo-dodecanoyl-ACP + CO2  (cytosol)
   Genes: 206643 and 206646 and 208060

427. 11-methyl-3-oxo-dodecanoyl-ACP:NADP+ oxidoreductase, EC 1.1.1.0
   NADPH + H+ + 11-methyl-3-oxo-dodecanoyl-ACP <-> 11-methyl-3-hydroxy-dodecanoyl-ACP + NADP  (cytosol)
   Genes: (208656) or (208058) or (208656)

428. 11-methyl-3-hydroxy-dodecanoyl-ACP hydro-lyase, EC 4.2.1.0
   11-methyl-3-hydroxy-dodecanoyl-ACP <-> 11-methyl-trans-dodec-2-enoyl-ACP + H2O  (cytosol)
   Genes: 207856

429. 11-methyl-trans-dodec-2-enoyl-ACP:NAD+ oxidoreductase (A-specific), EC 1.3.1.0
   11-methyl-trans-dodec-2-enoyl-ACP + NADPH + H+ -> 11-methyl-dodecanoyl-ACP + NADP  (cytosol)
   Genes: 206221

430. 3-Oxooctodecanoyl-ACP:malonyl-[acyl-carrier-protein] C-acyltransferase (decarboxylating), EC 2.3.1.0
   H+ + hexadecanoyl-acp + Malonyl-acyl-carrierprotein- -> ACP + CO2 + 3-Oxooctodecanoyl-ACP  (cytosol)
   Genes: 206643 and 206646 and 208060

431. 3-Hydroxyoctodecanoyl-ACP:NADP+ oxidoreductase, EC 1.1.1.0
   NADPH + H+ + 3-Oxooctodecanoyl-ACP <-> 3-Hydroxyoctodecanoyl-ACP + NADP  (cytosol)
   Genes: (208656) or (208058) or (208656)

432. trans-Octodec-2-enoyl-ACP hydro-lyase, EC 4.2.1.0
   3-Hydroxyoctodecanoyl-ACP <-> H2O + trans-Octodec-2-enoyl-ACP  (cytosol)
   Genes: 207856

433. trans-Octodec-2-enoyl-ACP:NAD+ oxidoreductase (A-specific), EC 1.3.1.0
   NADPH + H+ + trans-Octodec-2-enoyl-ACP -> Octodecanoyl-ACP + NADP  (cytosol)
   Genes: 206221

434. 4-methyl-pentanoyl-ACP:malonyl-[acyl-carrier-protein] C-acyltransferase (decarboxylating), EC 2.3.1.0
   4-methyl-pentanoyl-ACP + H+ + Malonyl-acyl-carrierprotein- -> ACP + CO2 + 6-methyl-3-oxo-heptanoyl-ACP  (cytosol)
   Genes: 206643 and 206646 and 208060

435. 6-methyl-3-oxo-heptanoyl-ACP:NADP+ oxidoreductase, EC 1.1.1.0
   NADPH + H+ + 6-methyl-3-oxo-heptanoyl-ACP <-> 6-methyl-3-hydroxy-heptanoyl-ACP + NADP  (cytosol)
   Genes: (208656) or (208058) or (208656)

436. 6-methyl-3-hydroxy-heptanoyl-ACP hydro-lyase, EC 4.2.1.0
   6-methyl-3-hydroxy-heptanoyl-ACP <-> 6-methyl-trans-hept-2-enoyl-ACP + H2O  (cytosol)
   Genes: 207856

437. 6-methyl-trans-hept-2-enoyl-ACP:NAD+ oxidoreductase (A-specific), EC 1.3.1.0
   6-methyl-trans-hept-2-enoyl-ACP + NADPH + H+ -> 6-methyl-heptanoyl-ACP + NADP  (cytosol)
   Genes: 206221

438. 6-methyl-heptanoyl-ACP:malonyl-[acyl-carrier-protein] C-acyltransferase (decarboxylating), EC 2.3.1.0
   6-methyl-heptanoyl-ACP + H+ + Malonyl-acyl-carrierprotein- -> ACP + 8-methyl-3-oxo-nonanoyl-ACP + CO2  (cytosol)
   Genes: 206643 and 206646 and 208060

439. 8-methyl-3-oxo-nonanoyl-ACP:NADP+ oxidoreductase, EC 1.1.1.0
   NADPH + H+ + 8-methyl-3-oxo-nonanoyl-ACP <-> 8-methyl-3-hydroxy-nonanoyl-ACP + NADP  (cytosol)
   Genes: (208656) or (208058) or (208656)

440. 8-methyl-3-hydroxy-nonanoyl-ACP hydro-lyase, EC 4.2.1.0
   8-methyl-3-hydroxy-nonanoyl-ACP <-> 8-methyl-trans-non-2-enoyl-ACP + H2O  (cytosol)
   Genes: 207856

441. 8-methyl-trans-non-2-enoyl-ACP:NAD+ oxidoreductase (A-specific), EC 1.3.1.0
   8-methyl-trans-non-2-enoyl-ACP + NADPH + H+ -> 8-methyl-nonanoyl-ACP + NADP  (cytosol)
   Genes: 206221

442. Decanoyl-[acyl-carrier protein]:malonyl-[acyl-carrier-protein], EC 2.3.1.179, 2.3.1.180, 2.3.1.41
   H+ + Decanoyl-ACP + Malonyl-acyl-carrierprotein- -> ACP + 3-oxododecanoyl-acp + CO2  (cytosol)
   Genes: 206643 and 206646 and 208060

443. (3R)-3-Hydroxydodecanoyl-[acyl-carrier-protein]:NADP+ oxidoreductase, EC 1.1.1.100, 2.3.1.85, 2.3.1.86
   D-3-Hydroxydodecanoyl-[acp] + NADP <-> NADPH + H+ + 3-oxododecanoyl-acp  (cytosol)
   Genes: (208656) or (208058) or (208656)

444. butyryl-[acyl-carrier protein]:malonyl-[acyl-carrier-protein], EC 2.3.1.179, 2.3.1.180, 2.3.1.41
   H+ + Malonyl-acyl-carrierprotein- + Butyryl-ACP -> 3-Oxohexanoyl-[acp] + ACP + CO2  (cytosol)
   Genes: 206643 and 206646 and 208060

445. (3R)-3-Hydroxyhexanoyl-[acyl-carrier-protein]:NADP+ oxidoreductase, EC 1.1.1.100, 2.3.1.85, 2.3.1.86
   D-3-Hydroxyhexanoyl-[acp] + NADP <-> NADPH + 3-Oxohexanoyl-[acp] + H+  (cytosol)
   Genes: (208656) or (208058) or (208656)

446. Tetradecanoyl-[acyl-carrier protein]:malonyl-[acyl-carrier-protein], EC 2.3.1.179, 2.3.1.180, 2.3.1.41
   Myristoyl-ACP + H+ + Malonyl-acyl-carrierprotein- -> 3-oxohexadecanoyl-acp + ACP + CO2  (cytosol)
   Genes: 206643 and 206646 and 208060

447. (3R)-3-Hydroxypalmitoyl-[acyl-carrier-protein]:NADP+ oxidoreductase, EC 1.1.1.100, 2.3.1.85, 2.3.1.86
   R-3-hydroxypalmitoyl-acyl-carrierprotein- + NADP <-> NADPH + 3-oxohexadecanoyl-acp + H+  (cytosol)
   Genes: (208656) or (208058) or (208656)

448. hexanoyl-[acyl-carrier protein]:malonyl-[acyl-carrier-protein], EC 2.3.1.179, 2.3.1.180, 2.3.1.41
   H+ + Malonyl-acyl-carrierprotein- + Hexanoyl-ACP -> 3-oxooctanoyl-acp + ACP + CO2  (cytosol)
   Genes: 206643 and 206646 and 208060

449. (3R)-3-Hydroxyoctanoyl-[acyl-carrier-protein]:NADP+ oxidoreductase, EC 1.1.1.100, 2.3.1.85, 2.3.1.86
   (R)-3-Hydroxyoctanoyl-[acyl-carrier protein] + NADP <-> NADPH + H+ + 3-oxooctanoyl-acp  (cytosol)
   Genes: (208656) or (208058) or (208656)

450. dodecanoyl-[acyl-carrier-protein]:malonyl-[acyl-carrier-protein], EC 2.3.1.179, 2.3.1.180, 2.3.1.41
   H+ + Dodecanoyl-ACP + Malonyl-acyl-carrierprotein- -> 3-oxotetradecanoyl-acp + ACP + CO2  (cytosol)
   Genes: 206643 and 206646 and 208060

451. (3R)-3-Hydroxytetradecanoyl-[acyl-carrier-protein]:NADP+, EC 1.1.1.100, 2.3.1.85, 2.3.1.86
   HMA + NADP <-> NADPH + H+ + 3-oxotetradecanoyl-acp  (cytosol)
   Genes: (208656) or (208058) or (208656)

452. 4-methyl-hexanoyl-ACP:malonyl-[acyl-carrier-protein] C-acyltransferase (decarboxylating), EC 2.3.1.0
   H+ + Malonyl-acyl-carrierprotein- + 4-methyl-hexanoyl-ACP -> ACP + CO2 + 6-methyl-3-oxo-octanoyl-ACP  (cytosol)
   Genes: 206643 and 206646 and 208060

453. 6-methyl-3-oxo-octanoyl-ACP:NADP+ oxidoreductase, EC 1.1.1.0
   NADPH + H+ + 6-methyl-3-oxo-octanoyl-ACP <-> 6-methyl-3-hydroxy-octanoyl-ACP + NADP  (cytosol)
   Genes: (208656) or (208058) or (208656)

454. 6-methyl-3-hydroxy-octanoyl-ACP hydro-lyase, EC 4.2.1.0
   6-methyl-3-hydroxy-octanoyl-ACP <-> 6-methyl-trans-oct-2-enoyl-ACP + H2O  (cytosol)
   Genes: 207856

455. 6-methyl-trans-oct-2-enoyl-ACP:NAD+ oxidoreductase (A-specific), EC 1.3.1.0
   NADPH + H+ + 6-methyl-trans-oct-2-enoyl-ACP -> 6-methyl-octanoyl-ACP + NADP  (cytosol)
   Genes: 206221

456. 6-methyl-octanoyl-ACP:malonyl-[acyl-carrier-protein] C-acyltransferase (decarboxylating), EC 2.3.1.0
   H+ + 6-methyl-octanoyl-ACP + Malonyl-acyl-carrierprotein- -> 8-methyl-3-oxo-decanoyl-ACP + ACP + CO2  (cytosol)
   Genes: 206643 and 206646 and 208060

457. 8-methyl-3-oxo-decanoyl-ACP:NADP+ oxidoreductase, EC 1.1.1.0
   NADPH + 8-methyl-3-oxo-decanoyl-ACP + H+ <-> 8-methyl-3-hydroxy-decanoyl-ACP + NADP  (cytosol)
   Genes: (208656) or (208058) or (208656)

458. 8-methyl-3-hydroxy-decanoyl-ACP hydro-lyase, EC 4.2.1.0
   8-methyl-3-hydroxy-decanoyl-ACP <-> H2O + 8-methyl-trans-dec-2-enoyl-ACP  (cytosol)
   Genes: 207856

459. 8-methyl-trans-dec-2-enoyl-ACP:NAD+ oxidoreductase (A-specific), EC 1.3.1.0
   NADPH + H+ + 8-methyl-trans-dec-2-enoyl-ACP -> 8-methyl-decanoyl-ACP + NADP  (cytosol)
   Genes: 206221

460. 5-methyl-hexanoyl-ACP:malonyl-[acyl-carrier-protein] C-acyltransferase (decarboxylating), EC 2.3.1.0
   H+ + Malonyl-acyl-carrierprotein- + 5-methyl-hexanoyl-ACP -> ACP + CO2 + 7-methyl-3-oxo-octanoyl-ACP  (cytosol)
   Genes: 206643 and 206646 and 208060

461. 7-methyl-3-oxo-octanoyl-ACP:NADP+ oxidoreductase, EC 1.1.1.0
   NADPH + H+ + 7-methyl-3-oxo-octanoyl-ACP <-> 7-methyl-3-hydroxy-octanoyl-ACP + NADP  (cytosol)
   Genes: (208656) or (208058) or (208656)

462. 7-methyl-3-hydroxy-octanoyl-ACP hydro-lyase, EC 4.2.1.0
   7-methyl-3-hydroxy-octanoyl-ACP <-> 7-methyl-trans-oct-2-enoyl-ACP + H2O  (cytosol)
   Genes: 207856

463. 7-methyl-trans-oct-2-enoyl-ACP:NAD+ oxidoreductase (A-specific), EC 1.3.1.0
   7-methyl-trans-oct-2-enoyl-ACP + NADPH + H+ -> 7-methyl-octanoyl-ACP + NADP  (cytosol)
   Genes: 206221

464. Octanoyl-[acyl-carrier protein]:malonyl-[acyl-carrier-protein], EC 2.3.1.179, 2.3.1.180, 2.3.1.41
   Octanoyl-ACP + H+ + Malonyl-acyl-carrierprotein- -> 3-oxodecanoyl-acp + ACP + CO2  (cytosol)
   Genes: 206643 and 206646 and 208060

465. (3R)-3-Hydroxydecanoyl-[acyl-carrier-protein]:NADP+ oxidoreductase, EC 1.1.1.100, 2.3.1.85, 2.3.1.86
   (R)-3-Hydroxydecanoyl-[acyl-carrier protein] + NADP <-> NADPH + H+ + 3-oxodecanoyl-acp  (cytosol)
   Genes: (208656) or (208058) or (208656)

466. CDP-diacylglycerol synthetase (n-C14:0), EC 2.7.7.41
   CTP + 1,2-ditetradecanoyl-sn-glycerol 3-phosphate <-> PPi + CDP-1,2-ditetradecanoylglycerol  (cytosol)
   Genes: 206296

467. Phosphatidylserine syntase (n-C14:0), EC 2.7.8.8
   L-Serine + CDP-1,2-ditetradecanoylglycerol -> H+ + phosphatidylserine ditetradecanoyl + CMP  (cytosol)
   Genes: 208493

468. Phosphatidylserine decarboxylase (n-C14:0), EC 4.1.1.65
   2 H+ + phosphatidylserine ditetradecanoyl <-> phosphatidylethanolamine ditetradecanoyl + CO2  (cytosol)
   Genes: 208492

469. Phosphatidylglycerol synthase (n-C14:0), EC 2.7.8.5
   CDP-1,2-ditetradecanoylglycerol + Glycerol-3-phosphate <-> Phosphatidylglycerophosphate ditetradecanoyl + CMP  (cytosol)
   Genes: 207312

470. phosphatidylglycerol phosphate phosphatase (n-C14:0), EC 3.1.3.27
   H2O + Phosphatidylglycerophosphate ditetradecanoyl -> Phosphate + H+ + Phosphatidylglycerol ditetradecanoyl  (cytosol)
   Genes: 209467

471. diacylglycerol kinase (n-C14:0), EC 2.7.1.107
   1,2-Diacyl-sn-glycerol ditetradecanoyl + ATP <-> ADP + 1,2-ditetradecanoyl-sn-glycerol 3-phosphate  (cytosol)
   Genes: 208905

472. myristoyl-1-acylglycerol-3-phosphate O-acyltransferase, EC 2.3.1.51
   1-tetradecanoyl-sn-glycerol 3-phosphate + Myristoyl-CoA -> CoA + 1,2-ditetradecanoyl-sn-glycerol 3-phosphate  (cytosol)
   Genes: 207147

473. 1-tetradec-7-enoyl-sn-glycerol 3-phosphate O-acyltransferase (n-C14:1), EC 2.3.1.51
   1-tetradec-7-enoyl-sn-glycerol 3-phosphate + Tetradecenoyl-ACP -> 1,2-ditetradec-7-enoyl-sn-glycerol 3-phosphate + ACP  (cytosol)
   Genes: 207147

474. CDP-diacylglycerol synthetase (n-C14:1), EC 2.7.7.41
   1,2-ditetradec-7-enoyl-sn-glycerol 3-phosphate + CTP <-> PPi + CDP-1,2-ditetradec-7-enoylglycerol  (cytosol)
   Genes: 206296

475. Phosphatidylserine syntase (n-C14:1), EC 2.7.8.8
   L-Serine + CDP-1,2-ditetradec-7-enoylglycerol -> H+ + phosphatidylserine ditetradec-7-enoyl + CMP  (cytosol)
   Genes: 208493

476. Phosphatidylserine decarboxylase (n-C14:1), EC 4.1.1.65
   2 H+ + phosphatidylserine ditetradec-7-enoyl <-> CO2 + phosphatidylethanolamine ditetradec-7-enoyl  (cytosol)
   Genes: 208492

477. Phosphatidylglycerol synthase (n-C14:1), EC 2.7.8.5
   Glycerol-3-phosphate + CDP-1,2-ditetradec-7-enoylglycerol <-> Phosphatidylglycerophosphate ditetradec-7-enoyl + CMP  (cytosol)
   Genes: 207312

478. phosphatidylglycerol phosphate phosphatase (n-C14:1), EC 3.1.3.27
   Phosphatidylglycerophosphate ditetradec-7-enoyl + H2O -> Phosphate + H+ + Phosphatidylglycerol ditetradec-7-enoyl  (cytosol)
   Genes: 209467

479. diacylglycerol kinase (n-C14:1), EC 2.7.1.107
   ATP + 1,2-Diacyl-sn-glycerol ditetradec-7-enoyl <-> 1,2-ditetradec-7-enoyl-sn-glycerol 3-phosphate + ADP  (cytosol)
   Genes: 208905

480. glycerol-3-phosphate acyltransferase (C12:0), EC 2.3.1.15
   Dodecanoyl-ACP + Glycerol-3-phosphate -> 1-dodecanoyl-sn-glycerol 3-phosphate + ACP  (cytosol)
   Genes: 408311 and 208730

481. 1-tetradecanoyl-sn-glycerol 3-phosphate O-acyltransferase (n-C12:0), EC 2.3.1.51
   Dodecanoyl-ACP + 1-dodecanoyl-sn-glycerol 3-phosphate -> ACP + 1,2-didodecanoyl-sn-glycerol 3-phosphate  (cytosol)
   Genes: 207147

482. CDP-diacylglycerol synthetase (n-C12:0), EC 2.7.7.41
   CTP + 1,2-didodecanoyl-sn-glycerol 3-phosphate <-> PPi + CDP-1,2-didodecanoylglycerol  (cytosol)
   Genes: 206296

483. Phosphatidylglycerol synthase (n-C12:0), EC 2.7.8.5
   Glycerol-3-phosphate + CDP-1,2-didodecanoylglycerol <-> Phosphatidylglycerophosphate didodecanoyl + CMP  (cytosol)
   Genes: 207312

484. phosphatidylglycerol phosphate phosphatase (n-C14:0), EC 3.1.3.27
   H2O + Phosphatidylglycerophosphate didodecanoyl -> Phosphate + Phosphatidylglycerol didodecanoyl + H+  (cytosol)
   Genes: 209467

485. Phosphatidylserine syntase (n-C12:0), EC 2.7.8.8
   L-Serine + CDP-1,2-didodecanoylglycerol -> H+ + CMP + phosphatidylserine didodecanoyl  (cytosol)
   Genes: 208493

486. Phosphatidylserine decarboxylase (n-C12:0), EC 4.1.1.65
   2 H+ + phosphatidylserine didodecanoyl <-> phosphatidylethanolamine didodecanoyl + CO2  (cytosol)
   Genes: 208492

487. diacylglycerol kinase (n-C12:0), EC 2.7.1.107
   1,2-Diacyl-sn-glycerol didodecanoyl + ATP <-> ADP + 1,2-didodecanoyl-sn-glycerol 3-phosphate  (cytosol)
   Genes: 208905

488. Phosphatidylglycerol synthase (n-C16:1), EC 2.7.8.5
   CDP-1,2-dihexadec-9-enoylglycerol + Glycerol-3-phosphate <-> Phosphatidylglycerophosphate dihexadec-9-enoyl + CMP  (cytosol)
   Genes: 207312

489. phosphatidylglycerol phosphate phosphatase (n-C16:1), EC 3.1.3.27
   Phosphatidylglycerophosphate dihexadec-9-enoyl + H2O -> Phosphate + H+ + Phosphatidylglycerol dihexadec-9-enoyl  (cytosol)
   Genes: 209467

490. glycerol-3-phosphate acyltransferase (C18:0), EC 2.3.1.15
   Octadecanoyl-ACP + Glycerol-3-phosphate -> ACP + 1-octadecanoyl-sn-glycerol 3-phosphate  (cytosol)
   Genes: 408311 and 208730

491. glycerol-3-phosphate acyltransferase (C14:0), EC 2.3.1.15
   Myristoyl-ACP + Glycerol-3-phosphate -> 1-tetradecanoyl-sn-glycerol 3-phosphate + ACP  (cytosol)
   Genes: 408311 and 208730

492. Phosphatidylglycerol synthase (n-C18:1), EC 2.7.8.5
   CDP-1,2-dioctadec-11-enoylglycerol + Glycerol-3-phosphate <-> Phosphatidylglycerophosphate dioctadec-11-enoyl + CMP  (cytosol)
   Genes: 207312

493. phosphatidylglycerol phosphate phosphatase (n-C18:1), EC 3.1.3.27
   Phosphatidylglycerophosphate dioctadec-11-enoyl + H2O -> Phosphate + H+ + Phosphatidylglycerol dioctadec-11-enoyl  (cytosol)
   Genes: 209467

494. glycerol-3-phosphate acyltransferase (C16:1), EC 2.3.1.15
   Glycerol-3-phosphate + Hexadecenoyl-ACP -> 1-hexadec-9-enoyl-sn-glycerol 3-phosphate + ACP  (cytosol)
   Genes: 408311 and 208730

495. 1-hexadec-7-enoyl-sn-glycerol 3-phosphate O-acyltransferase (n-C16:1), EC 2.3.1.51
   1-hexadec-9-enoyl-sn-glycerol 3-phosphate + Hexadecenoyl-ACP -> ACP + 1,2-dihexadec-9-enoyl-sn-glycerol 3-phosphate  (cytosol)
   Genes: 207147

496. CDP-diacylglycerol synthetase (n-C16:1), EC 2.7.7.41
   CTP + 1,2-dihexadec-9-enoyl-sn-glycerol 3-phosphate <-> CDP-1,2-dihexadec-9-enoylglycerol + PPi  (cytosol)
   Genes: 206296

497. Phosphatidylserine syntase (n-C16:1), EC 2.7.8.8
   CDP-1,2-dihexadec-9-enoylglycerol + L-Serine -> H+ + phosphatidylserine dihexadec-9-enoyl + CMP  (cytosol)
   Genes: 208493

498. Phosphatidylserine decarboxylase (n-C16:1), EC 4.1.1.65
   2 H+ + phosphatidylserine dihexadec-9-enoyl <-> CO2 + phosphatidylethanolamine dihexadec-9enoyl  (cytosol)
   Genes: 208492

499. diacylglycerol kinase (n-C16:1), EC 2.7.1.107
   1,2-Diacyl-sn-glycerol dihexadec-9-enoyl + ATP <-> ADP + 1,2-dihexadec-9-enoyl-sn-glycerol 3-phosphate  (cytosol)
   Genes: 208905

500. isohexadecanoyl-glycerol-3-phosphate O-acyltransferase, EC 2.3.1.15
   fa6coa + Glycerol-3-phosphate -> 1-isohexadecanoyl-sn-glycerol 3-phosphate + CoA  (cytosol)
   Genes: 408311 and 208730

501. glycerol-3-phosphate acyltransferase (C18:1), EC 2.3.1.15
   Octadecenoyl-ACP + Glycerol-3-phosphate -> ACP + 1-octadec-11-enoyl-sn-glycerol 3-phosphate  (cytosol)
   Genes: 408311 and 208730

502. 1-octadec-7-enoyl-sn-glycerol 3-phosphate O-acyltransferase (n-C18:1), EC 2.3.1.51
   Octadecenoyl-ACP + 1-octadec-11-enoyl-sn-glycerol 3-phosphate -> 1,2-dioctadec-11-enoyl-sn-glycerol 3-phosphate + ACP  (cytosol)
   Genes: 207147

503. CDP-diacylglycerol synthetase (n-C18:1), EC 2.7.7.41
   1,2-dioctadec-11-enoyl-sn-glycerol 3-phosphate + CTP <-> PPi + CDP-1,2-dioctadec-11-enoylglycerol  (cytosol)
   Genes: 206296

504. Phosphatidylserine syntase (n-C18:1), EC 2.7.8.8
   L-Serine + CDP-1,2-dioctadec-11-enoylglycerol -> phosphatidylserine dioctadec-11-enoyl + H+ + CMP  (cytosol)
   Genes: 208493

505. Phosphatidylserine decarboxylase (n-C18:1), EC 4.1.1.65
   phosphatidylserine dioctadec-11-enoyl + 2 H+ <-> phosphatidylethanolamine dioctadec-11-enoyl + CO2  (cytosol)
   Genes: 208492

506. diacylglycerol kinase (n-C18:1), EC 2.7.1.107
   1,2-Diacyl-sn-glycerol dioctadec-11-enoyl + ATP <-> 1,2-dioctadec-11-enoyl-sn-glycerol 3-phosphate + ADP  (cytosol)
   Genes: 208905

507. glycerol-3-phosphate acyltransferase (C16:0), EC 2.3.1.15
   Palmitoyl-ACP + Glycerol-3-phosphate -> 1-hexadecanoyl-sn-glycerol 3-phosphate + ACP  (cytosol)
   Genes: 408311 and 208730

508. isohexadecanoyl-CDPdiacylglycerol-serine O-phosphatidyltransferase, EC 2.7.8.8
   L-Serine + CDP-1,2-diisohexadecanoylglycerol -> H+ + Diisohexadecanoylphosphatidylserine + CMP  (cytosol)
   Genes: 208493

509. isohexadecanoyl-phosphatidylserine decarboxylase, EC 4.1.1.65
   2 H+ + Diisohexadecanoylphosphatidylserine <-> CO2 + Diisohexadecanoylphosphatidylethanolamine  (cytosol)
   Genes: 208492

510. isohexadecanoyl-Diacylglycerol kinase, EC 2.7.1.107
   1,2-Diisohexadecanoyl-sn-glycerol + ATP <-> ADP + 1,2-diisohexadecanoyl-sn-glycerol 3-phosphate  (cytosol)
   Genes: 208905

511. 5-methyl-3-oxo-hexanoyl-ACP:NADP+ oxidoreductase, EC 1.1.1.0
   NADPH + H+ + 5-methyl-3-oxo-hexanoyl-ACP <-> NADP + 5-methyl-3-hydroxy-hexanoyl-ACP  (cytosol)
   Genes: (208656) or (208058) or (208656)

512. 5-methyl-3-hydroxy-hexanoyl-ACP hydro-lyase, EC 4.2.1.0
   5-methyl-3-hydroxy-hexanoyl-ACP <-> H2O + 5-methyl-trans-hex-2-enoyl-ACP  (cytosol)
   Genes: 207856

513. 5-methyl-trans-hex-2-enoyl-ACP:NAD+ oxidoreductase (A-specific), EC 1.3.1.0
   NADPH + H+ + 5-methyl-trans-hex-2-enoyl-ACP -> NADP + 5-methyl-hexanoyl-ACP  (cytosol)
   Genes: 206221

514. 4-methyl-3-oxo-hexanoyl-ACP:NADP+ oxidoreductase, EC 1.1.1.0
   NADPH + 4-methyl-3-oxo-hexanoyl-ACP + H+ <-> 4-methyl-3-hydroxy-hexanoyl-ACP + NADP  (cytosol)
   Genes: (208656) or (208058) or (208656)

515. 4-methyl-3-hydroxy-hexanoyl-ACP hydro-lyase, EC 4.2.1.0
   4-methyl-3-hydroxy-hexanoyl-ACP <-> 4-methyl-trans-hex-2-enoyl-ACP + H2O  (cytosol)
   Genes: 207856

516. 4-methyl-trans-hex-2-enoyl-ACP:NAD+ oxidoreductase (A-specific), EC 1.3.1.0
   NADPH + 4-methyl-trans-hex-2-enoyl-ACP + H+ -> NADP + 4-methyl-hexanoyl-ACP  (cytosol)
   Genes: 206221

517. 4-methyl-3-oxo-pentanoyl-ACP:NADP+ oxidoreductase, EC 1.1.1.0
   NADPH + H+ + 4-methyl-3-oxo-pentanoyl-ACP <-> 4-methyl-3-hydroxy-pentanoyl-ACP + NADP  (cytosol)
   Genes: (208656) or (208058) or (208656)

518. 4-methyl-3-hydroxy-pentanoyl-ACP hydro-lyase, EC 4.2.1.0
   4-methyl-3-hydroxy-pentanoyl-ACP <-> H2O + 4-methyl-trans-pent-2-enoyl-ACP  (cytosol)
   Genes: 207856

519. 4-methyl-trans-pent-2-enoyl-ACP:NAD+ oxidoreductase (A-specific), EC 1.3.1.0
   NADPH + H+ + 4-methyl-trans-pent-2-enoyl-ACP -> 4-methyl-pentanoyl-ACP + NADP  (cytosol)
   Genes: 206221

520. 3-deoxy-D-manno-octulosonic acid transferase, EC 2.4.99.12
   CMP-KDO + Lipid IV(A) <-> KDO-lipid IV(A) + CMP  (cytosol)
   Genes: 209269

521. ATP:pyruvate O2-phosphotransferase, EC 2.7.1.40
   Phosphoenolpyruvate + ADP -> Pyruvate + ATP  (cytosol)
   Genes: 208011